A KEGG organism pathway
Organism: Colletotrichum destructivum (Eukaryotes > Fungi > Ascomycetes > Sordariomycetes)
Genes are placed on KEGG's reference pathway by orthology. The organism may not use every step.

Reaction sequence 1
(1) D-Fructose 6-phosphate => D-Glucosamine 6-phosphate. L-Glutamine + D-Fructose 6-phosphate <=> L-Glutamate + D-Glucosamine 6-phosphate (R00768, EC 2.6.1.16). Catalysed by glutamine---fructose-6-phosphate transaminase (isomerizing): CDEST_02849 (87939352).
(2) D-Glucosamine 6-phosphate => N-Acetyl-D-glucosamine 6-phosphate. Acetyl-CoA + D-Glucosamine 6-phosphate <=> CoA + N-Acetyl-D-glucosamine 6-phosphate (R02058, EC 2.3.1.4). Catalysed by glucosamine-phosphate N-acetyltransferase: CDEST_14645 (87951145).
(3) N-Acetyl-D-glucosamine 6-phosphate <=> N-Acetyl-alpha-D-glucosamine 1-phosphate (R08193, EC 5.4.2.3). Catalysed by phosphoacetylglucosamine mutase: CDEST_10004 (87946506).
(4) N-Acetyl-alpha-D-glucosamine 1-phosphate => UDP-N-acetyl-alpha-D-glucosamine. UTP + N-Acetyl-alpha-D-glucosamine 1-phosphate <=> Diphosphate + UDP-N-acetyl-alpha-D-glucosamine (R00416, EC 2.7.7.23). Catalysed by UDP-N-acetylglucosamine/UDP-N-acetylgalactosamine diphosphorylase: CDEST_12288 (87948788).

Reaction sequence 2
(1) alpha-D-Glucose => alpha-D-Glucose 6-phosphate. ATP + alpha-D-Glucose <=> ADP + alpha-D-Glucose 6-phosphate (R01786, EC 2.7.1.1). Catalysed by hexokinase: CDEST_02984 (87939487), CDEST_04270 (87940773), CDEST_07810 (87944313), CDEST_08791 (87945294).
(2) alpha-D-Glucose 6-phosphate => D-Glucose 1-phosphate. D-Glucose 1-phosphate <=> alpha-D-Glucose 6-phosphate (R00959, EC 5.4.2.2). Catalysed by phosphoglucomutase: CDEST_09864 (87946366).
(3) D-Glucose 1-phosphate => UDP-glucose. UTP + D-Glucose 1-phosphate <=> Diphosphate + UDP-glucose (R00289, EC 2.7.7.9). Catalysed by UTP--glucose-1-phosphate uridylyltransferase: CDEST_03323 (87939826).

Reaction sequence 3
(1) D-Mannose => D-Mannose 6-phosphate. ATP + D-Mannose <=> ADP + D-Mannose 6-phosphate (R01326, EC 2.7.1.1). Catalysed by hexokinase: CDEST_02984, CDEST_04270, CDEST_07810, CDEST_08791.
(2) D-Mannose 6-phosphate <=> D-Mannose 1-phosphate (R01818, EC 5.4.2.8). Catalysed by phosphomannomutase: CDEST_02996 (87939499).
(3) D-Mannose 1-phosphate => GDP-mannose. GTP + D-Mannose 1-phosphate <=> Diphosphate + GDP-mannose (R00885, EC 2.7.7.13). Catalysed by mannose-1-phosphate guanylyltransferase: CDEST_08931 (87945434), CDEST_13183 (87949683).

Reaction sequence 4
(1) alpha-D-Galactose => alpha-D-Galactose 1-phosphate. ATP + alpha-D-Galactose <=> ADP + alpha-D-Galactose 1-phosphate (R01092, EC 2.7.1.6). Catalysed by galactokinase: CDEST_09732 (87946235).
(2) alpha-D-Galactose 1-phosphate => UDP-alpha-D-galactose. UDP-glucose + alpha-D-Galactose 1-phosphate <=> D-Glucose 1-phosphate + UDP-alpha-D-galactose (R00955, EC 2.7.7.12). Catalysed by UDPglucose--hexose-1-phosphate uridylyltransferase: CDEST_10968 (87947468).

Reaction sequence 5
(1) UDP-glucose <=> UDP-alpha-D-galactose (R00291, EC 5.1.3.2). Catalysed by UDP-glucose 4-epimerase: CDEST_10844 (87947344).
(2) UDP-alpha-D-galactose <=> UDP-alpha-D-galactofuranose (R00505, EC 5.4.99.9). Catalysed by UDP-galactopyranose mutase: CDEST_06534 (87943037).

Reaction sequence 6 (genes listed for only part of it)
(1) UDP-glucose => UDP-4-dehydro-6-deoxy-D-glucose. Reaction R00293. No gene is listed for this step.
(2) UDP-4-dehydro-6-deoxy-D-glucose <=> UDP-4-keto-rhamnose (R08704, EC 1.1.1.-, 5.1.3.-). Catalysed by 3,5-epimerase/4-reductase: CDEST_12717 (87949217).
(3) UDP-4-keto-rhamnose => UDP-L-rhamnose. UDP-4-keto-rhamnose + NADPH + H+ <=> UDP-L-rhamnose + NADP+ (R08705, EC 1.1.1.-). Catalysed by 3,5-epimerase/4-reductase: CDEST_12717.

Further reactions
- D-Fructose 6-phosphate <=> D-Mannose 6-phosphate. D-Mannose 6-phosphate <=> D-Fructose 6-phosphate (R00772, EC 5.3.1.8). Catalysed by mannose-6-phosphate isomerase: CDEST_05589 (87942092), CDEST_13234 (87949734).
- N-Acetyl-alpha-D-galactosamine 1-phosphate => UDP-N-acetyl-D-galactosamine. UTP + N-Acetyl-alpha-D-galactosamine 1-phosphate <=> Diphosphate + UDP-N-acetyl-D-galactosamine (R10183, EC 2.7.7.83). Catalysed by UDP-N-acetylglucosamine/UDP-N-acetylgalactosamine diphosphorylase: CDEST_12288.
- UDP-glucose => UDP-glucuronate. UDP-glucose + H2O + 2 NAD+ <=> UDP-glucuronate + 2 NADH + 2 H+ (R00286, EC 1.1.1.22). Catalysed by UDPglucose 6-dehydrogenase: CDEST_03745 (87940248), CDEST_05807 (87942310), CDEST_14892 (87951392).
- myo-Inositol => D-Glucuronate. myo-Inositol + Oxygen <=> D-Glucuronate + H2O (R01184, EC 1.13.99.1). Catalysed by inositol oxygenase: CDEST_05785 (87942288).
- alpha-D-Glucose 6-phosphate <=> D-Fructose 6-phosphate (R13199, EC 5.3.1.9). Catalysed by glucose-6-phosphate isomerase: CDEST_10606 (87947106).
- D-Fructose => D-Fructose 6-phosphate. ATP + D-Fructose <=> ADP + D-Fructose 6-phosphate (R00760, EC 2.7.1.1). Catalysed by hexokinase: CDEST_02984, CDEST_04270, CDEST_07810, CDEST_08791.
- D-Glucosamine => D-Glucosamine 6-phosphate. ATP + D-Glucosamine <=> ADP + D-Glucosamine 6-phosphate (R01961, EC 2.7.1.1). Catalysed by hexokinase: CDEST_02984, CDEST_04270, CDEST_07810, CDEST_08791.

The pathway described above: Biosynthesis of nucleotide sugars - Colletotrichum destructivum
KEGG pathway cdet01250
Class: Pathway map

Modules complete in this genome
- UDP-Glc biosynthesis, Glc => UDP-Glc (M00549)
- UDP-Gal biosynthesis, Gal => UDP-Gal (M00554)
- UDP-GlcNAc biosynthesis, eukaryotes, Fru-6P => UDP-GlcNAc (M00892)
- UDP-Galf biosynthesis, UDP-Glc => UDP-Galf (M01004)
- GDP-Man biosynthesis, Man => GDP-Man (M01015)
- GDP-Man biosynthesis, Fru-6P => GDP-Man (M01000)
